Folate biosynthesis in Peptostreptococcus anaerobius VPI 4330 DSM 2949
Subsystem of EMBL GEMs Peptostreptococcus anaerobius VPI 4330 DSM 2949, a genome-scale metabolic model of Peptostreptococcus anaerobius VPI 4330 DSM 2949. It holds 3 reactions and 2 genes.
The model file names no subsystems; reactions are grouped by the subsystem or pathway that their identifiers have in BiGG, VMH, KEGG or MetaCyc, so a group may be only a fragment of its pathway.

- Dihydroneopterin -> Glycolaldehyde + 2 Amino 4 hydroxy 6 hydroxymethyl 7 8 dihydropteridine in the cytosol. Dihydroneopterin aldolase, encoded by WP_002845110.1.
- 4-Aminobenzoate + 2 Amino 4 hydroxy 6 hydroxymethyl 7 8 dihydropteridine -> Dihydropteroate + H2O in the cytosol. Dihydropteroate synthase, encoded by WP_002844066.1.
- Chorismate + Ammonium -> 4-amino-4-deoxychorismate + H2O in the cytosol. PABB (EC 2.6.1.85), no gene assigned.